# Metabolic pathways - Acidovorax sacchari (part 5 of 5)
KEGG pathway asah01100
Organism: Acidovorax sacchari (Prokaryotes > Bacteria > Betaproteobacteria > Acidovorax)
Projected from a reference pathway through KEGG orthologs, so not all of it need apply to this organism.
Only part of this genome's gene assignments is listed here.

## Further reactions
- UDP-N-acetylmuramoyl-L-alanyl-gamma-D-glutamyl-meso-2,6-diaminopimelate <=> UDP-N-acetylmuramoyl-L-alanyl-D-glutamyl-6-carboxy-L-lysyl-D-alanyl-D-alanine. ATP + UDP-N-acetylmuramoyl-L-alanyl-gamma-D-glutamyl-meso-2,6-diaminopimelate + D-Alanyl-D-alanine <=> ADP + Orthophosphate + UDP-N-acetylmuramoyl-L-alanyl-D-glutamyl-6-carboxy-L-lysyl-D-alanyl-D-alanine (R04617, EC 6.3.2.10). Catalysed by UDP-N-acetylmuramoyl-tripeptide--D-alanyl-D-alanine ligase: murF (AVXHC19_07890).
- UDP-N-acetylmuramoyl-L-alanyl-D-glutamyl-6-carboxy-L-lysyl-D-alanyl-D-alanine <=> Undecaprenyl-diphospho-N-acetylmuramoyl-L-alanyl-D-glutamyl-meso-2,6-diaminopimeloyl-D-alanyl-D-alanine. UDP-N-acetylmuramoyl-L-alanyl-D-glutamyl-6-carboxy-L-lysyl-D-alanyl-D-alanine + di-trans,poly-cis-Undecaprenyl phosphate <=> UMP + Undecaprenyl-diphospho-N-acetylmuramoyl-L-alanyl-D-glutamyl-meso-2,6-diaminopimeloyl-D-alanyl-D-alanine (R05630, EC 2.7.8.13). Catalysed by phospho-N-acetylmuramoyl-pentapeptide-transferase: mraY (AVXHC19_07900).
- Undecaprenyl-diphospho-N-acetylmuramoyl-L-alanyl-D-glutamyl-meso-2,6-diaminopimeloyl-D-alanyl-D-alanine <=> Undecaprenyl-diphospho-N-acetylmuramoyl-(N-acetylglucosamine)-L-alanyl-D-glutamyl-meso-2,6-diaminopimeloyl-D-alanyl-D-alanine. Undecaprenyl-diphospho-N-acetylmuramoyl-L-alanyl-D-glutamyl-meso-2,6-diaminopimeloyl-D-alanyl-D-alanine + UDP-N-acetyl-alpha-D-glucosamine <=> Undecaprenyl-diphospho-N-acetylmuramoyl-(N-acetylglucosamine)-L-alanyl-D-glutamyl-meso-2,6-diaminopimeloyl-D-alanyl-D-alanine + UDP (R05032, EC 2.4.1.227). Catalysed by UDP-N-acetylglucosamine--N-acetylmuramyl-(pentapeptide) pyrophosphoryl-undecaprenol N-acetylglucosamine transferase: murG (AVXHC19_07930).
- alpha,alpha'-Trehalose 6-phosphate <=> alpha,alpha-Trehalose. alpha,alpha'-Trehalose 6-phosphate + H2O <=> alpha,alpha-Trehalose + Orthophosphate (R02778, EC 3.1.3.12). Catalysed by trehalose 6-phosphate phosphatase: otsB (AVXHC19_42400).
- Cellulose <=> Cellodextrin. Cellulose + H2O <=> Cellulose + Cellodextrin (R11307, EC 3.2.1.4). Catalysed by endoglucanase: AVXHC19_24910.
- Cellodextrin <=> Cellobiose (R11308, EC 3.2.1.4). Catalysed by endoglucanase: AVXHC19_24910.
- D-Glucuronolactone <=> D-Glucarate. D-Glucuronolactone + NAD+ + 2 H2O <=> D-Glucarate + NADH + H+ (R02957, EC 1.2.1.3). Catalysed by aldehyde dehydrogenase (NAD+): AVXHC19_31480.
- 5-Dehydro-4-deoxy-D-glucarate <=> 2,5-Dioxopentanoate. 5-Dehydro-4-deoxy-D-glucarate <=> 2,5-Dioxopentanoate + H2O + CO2 (R02279, EC 4.2.1.41). Catalysed by 5-dehydro-4-deoxyglucarate dehydratase: kdgD (AVXHC19_27320).
- O-Succinyl-L-homoserine <=> L-Homocysteine. O-Succinyl-L-homoserine + Hydrogen sulfide <=> L-Homocysteine + Succinate (R01288, EC 2.5.1.-). Catalysed by O-succinylhomoserine sulfhydrylase: AVXHC19_19050.
- Indole-3-acetaldehyde <=> Indole-3-acetate. Indole-3-acetaldehyde + NAD+ + H2O <=> Indole-3-acetate + NADH + H+ (R02678, EC 1.2.1.3). Catalysed by aldehyde dehydrogenase (NAD+): AVXHC19_31480.
- (Indol-3-yl)acetamide <=> Indole-3-acetate. (Indol-3-yl)acetamide + H2O <=> Indole-3-acetate + Ammonia (R03096, EC 3.5.1.4). Catalysed by amidase: AVXHC19_02500, AVXHC19_02670, AVXHC19_29380.
- (Indol-3-yl)acetamide <=> 3-Indoleacetonitrile. (Indol-3-yl)acetamide <=> 3-Indoleacetonitrile + H2O (R04020, EC 4.2.1.84). Catalysed by nitrile hydratase subunit alpha: nthA (AVXHC19_07310); nitrile hydratase subunit beta: nthB (AVXHC19_07320).
- 3-Indoleacetonitrile <=> Indole-3-acetate. 3-Indoleacetonitrile + 2 H2O <=> Indole-3-acetate + Ammonia (R03093, EC 3.5.5.1). Catalysed by nitrilase: AVXHC19_34700.
- 3-Oxoadipyl-CoA <=> 3-Oxoadipate. Succinyl-CoA + 3-Oxoadipate <=> Succinate + 3-Oxoadipyl-CoA (R02990, EC 2.8.3.6). Catalysed by 3-oxoadipate CoA-transferase, alpha subunit: AVXHC19_39940; 3-oxoadipate CoA-transferase, beta subunit: AVXHC19_39930.
- L-Formylkynurenine <=> Formylanthranilate. L-Formylkynurenine + H2O <=> Formylanthranilate + L-Alanine (R03936, EC 3.7.1.3). Catalysed by kynureninase: kynU.
- Formylanthranilate <=> Anthranilate. Formylanthranilate + H2O <=> Formate + Anthranilate (R00988, EC 3.5.1.9). Catalysed by arylformamidase: kynB.
- Anthranilate <=> L-Kynurenine. L-Kynurenine + H2O <=> Anthranilate + L-Alanine (R00987, EC 3.7.1.3). Catalysed by kynureninase: kynU.
- 3-Hydroxyanthranilate <=> Cinnavalininate. 2 3-Hydroxyanthranilate + 4 Oxygen <=> Cinnavalininate + 2 Superoxide + 2 Hydrogen peroxide + 2 H+ (R02670, EC 1.11.1.21). Catalysed by catalase-peroxidase: katG.
- Nicotinate D-ribonucleotide <=> Nicotinate. Nicotinate D-ribonucleotide + Diphosphate + ADP + Orthophosphate <=> Nicotinate + 5-Phospho-alpha-D-ribose 1-diphosphate + ATP + H2O + H+ (R01724, EC 6.3.4.21). Catalysed by nicotinate phosphoribosyltransferase: pncB_1 (AVXHC19_09930), pncB_2 (AVXHC19_20710).
- Nicotinate D-ribonucleotide <=> Nicotinate D-ribonucleoside. Nicotinate D-ribonucleotide + H2O <=> Nicotinate D-ribonucleoside + Orthophosphate (R03346, EC 3.1.3.5). Catalysed by 5'/3'-nucleotidase: surE; 5'-nucleotidase / UDP-sugar diphosphatase: nadN.
- dGDP <=> dGTP. dGTP + Pyruvate <=> dGDP + Phosphoenolpyruvate (R01858, EC 2.7.1.40). Catalysed by pyruvate kinase: pyk.
- dGDP <=> dGMP. ATP + dGMP <=> ADP + dGDP (R02090, EC 2.7.4.8). Catalysed by guanylate kinase: gmk.
- L-Alanine <=> D-Alanine (R00401, EC 5.1.1.1). Catalysed by alanine racemase: alr (AVXHC19_03250).
- 4-Guanidinobutanamide <=> 4-Guanidinobutanoate. 4-Guanidinobutanamide + H2O <=> 4-Guanidinobutanoate + Ammonia (R03180, EC 3.5.1.4). Catalysed by amidase: AVXHC19_02500, AVXHC19_02670, AVXHC19_29380.
- Indole <=> L-Tryptophan. L-Serine + Indole <=> L-Tryptophan + H2O (R00674, EC 4.2.1.20). Catalysed by tryptophan synthase alpha chain: trpA.
- Pyridoxal phosphate <=> Pyridoxamine phosphate. Pyridoxamine phosphate + H2O + Oxygen <=> Pyridoxal phosphate + Ammonia + Hydrogen peroxide (R00277, EC 1.4.3.5). Catalysed by pyridoxamine 5'-phosphate oxidase: pdxH.
- Pyridoxamine phosphate <=> Pyridoxamine. ATP + Pyridoxamine <=> ADP + Pyridoxamine phosphate (R02493, EC 2.7.1.35). Catalysed by pyridoxine kinase: pdxY.
- D-Glucono-1,5-lactone <=> beta-D-Glucose. beta-D-Glucose + NAD+ <=> D-Glucono-1,5-lactone + NADH + H+ (R01520, EC 1.1.1.47). Catalysed by glucose 1-dehydrogenase: AVXHC19_11030.
- D-Glucono-1,5-lactone <=> beta-D-Glucose. beta-D-Glucose + NADP+ <=> D-Glucono-1,5-lactone + NADPH + H+ (R01521, EC 1.1.1.47). Catalysed by glucose 1-dehydrogenase: AVXHC19_11030.
- Thymidine <=> dTMP. dTMP + H2O <=> Thymidine + Orthophosphate (R01569, EC 3.1.3.5). Catalysed by 5'/3'-nucleotidase: surE; 5'-nucleotidase / UDP-sugar diphosphatase: nadN.
- 7,8-Diaminononanoate <=> 8-Amino-7-(carboxyamino)nonanoate. 7,8-Diaminononanoate + CO2 <=> 8-Amino-7-(carboxyamino)nonanoate (R12933, EC 6.3.3.3). Catalysed by dethiobiotin synthetase: bioD.
- (S)-Ureidoglycolate <=> Urea. (S)-Ureidoglycolate <=> Glyoxylate + Urea (R00776, EC 4.3.2.3). Catalysed by ureidoglycolate lyase: AVXHC19_02860.
- Urea <=> HCO3-. Urea + 2 H2O <=> HCO3- + 2 Ammonia (R13420, EC 3.5.1.5). Catalysed by urease subunit alpha: ureC (AVXHC19_35760).
- Starch <=> Dextrin. Starch <=> Dextrin + Maltose (R02112, EC 3.2.1.1). Catalysed by maltose alpha-D-glucosyltransferase / alpha-amylase: treS (AVXHC19_32740).
- Maltodextrin <=> Maltose. Maltodextrin + H2O <=> Maltose (R11262, EC 3.2.1.1). Catalysed by maltose alpha-D-glucosyltransferase / alpha-amylase: treS.
- Maltose <=> alpha,alpha-Trehalose (R01557, EC 5.4.99.16). Catalysed by maltose alpha-D-glucosyltransferase / alpha-amylase: treS.
- Tetrahydrobiopterin <=> 4a-Hydroxytetrahydrobiopterin. L-Phenylalanine + Tetrahydrobiopterin + Oxygen <=> L-Tyrosine + 4a-Hydroxytetrahydrobiopterin (R07211, EC 1.14.16.1). Catalysed by phenylalanine-4-hydroxylase: phhA.
- 4a-Hydroxytetrahydrobiopterin <=> Dihydrobiopterin. 4a-Hydroxytetrahydrobiopterin <=> Dihydrobiopterin + H2O (R04734, EC 4.2.1.96). Catalysed by 4a-hydroxytetrahydrobiopterin dehydratase: AVXHC19_34030.
- O-Acetyl-L-serine <=> S-Sulfo-L-cysteine. O-Acetyl-L-serine + Thiosulfate <=> S-Sulfo-L-cysteine + Acetate (R03132, EC 2.5.1.144). Catalysed by S-sulfo-L-cysteine synthase (O-acetyl-L-serine-dependent): cysM (AVXHC19_33130).
- Reduced FMN <=> FMN. Reduced FMN + NADP+ <=> FMN + NADPH + H+ (R05706, EC 1.5.1.38). Catalysed by FMN reductase: msuE_1, ssuE, msuE_2.
- Reduced FMN <=> Dimethylbenzimidazole. Reduced FMN + Oxygen <=> Dimethylbenzimidazole + D-Erythrose 4-phosphate + H2O (R09083, EC 1.13.11.79). Catalysed by 5,6-dimethylbenzimidazole synthase: bluB (AVXHC19_16580).
- 2-Hydroxyhepta-2,4-dienedioate <=> 2,4-Dihydroxyhept-2-enedioate. 2-Hydroxyhepta-2,4-dienedioate + H2O <=> 2,4-Dihydroxyhept-2-enedioate (R06897, EC 4.2.1.-). Catalysed by 2-oxo-hept-3-ene-1,7-dioate hydratase: hpaH (AVXHC19_43180).
- 2-Oxohept-3-enedioate <=> 2,4-Dihydroxyhept-2-enedioate. 2-Oxohept-3-enedioate + H2O <=> 2,4-Dihydroxyhept-2-enedioate (R04132, EC 4.2.1.-). Catalysed by 2-oxo-hept-3-ene-1,7-dioate hydratase: hpaH.
- S-(Hydroxymethyl)glutathione <=> S-Formylglutathione. S-(Hydroxymethyl)glutathione + NAD+ <=> S-Formylglutathione + NADH + H+ (R06983, EC 1.1.1.284). Catalysed by S-(hydroxymethyl)glutathione dehydrogenase / alcohol dehydrogenase: AVXHC19_31090.
- S-Formylglutathione <=> Formate. S-Formylglutathione + H2O <=> Formate + Glutathione (R00527, EC 3.1.2.12). Catalysed by S-formylglutathione hydrolase: fghA (AVXHC19_31100).
- Molybdoenzyme molybdenum cofactor <=> Guanylyl molybdenum cofactor. Molybdoenzyme molybdenum cofactor + GTP <=> Guanylyl molybdenum cofactor + Diphosphate (R11581, EC 2.7.7.77). Catalysed by molybdenum cofactor guanylyltransferase: mobA (AVXHC19_26650).
- 4-Aminobutyraldehyde <=> 4-Aminobutanoate. 4-Aminobutyraldehyde + NADP+ + H2O <=> 4-Aminobutanoate + NADPH + H+ (R01986, EC 1.2.1.3). Catalysed by aldehyde dehydrogenase (NAD+): AVXHC19_31480.
- 4-Aminobutyraldehyde <=> 4-Aminobutanoate. 4-Aminobutyraldehyde + NAD+ + H2O <=> 4-Aminobutanoate + NADH + H+ (R02549, EC 1.2.1.3). Catalysed by aldehyde dehydrogenase (NAD+): AVXHC19_31480.
- 5-Hydroxy-N-formylkynurenine <=> 5-Hydroxykynurenine. 5-Hydroxy-N-formylkynurenine + H2O <=> 5-Hydroxykynurenine + Formate (R04911, EC 3.5.1.9). Catalysed by arylformamidase: kynB.
- 3,4-Dihydroxymandelaldehyde <=> 3,4-Dihydroxyphenylethyleneglycol. 3,4-Dihydroxyphenylethyleneglycol + NAD+ <=> 3,4-Dihydroxymandelaldehyde + NADH + H+ (R04880, EC 1.1.1.1). Catalysed by S-(hydroxymethyl)glutathione dehydrogenase / alcohol dehydrogenase: AVXHC19_31090; alcohol dehydrogenase, propanol-preferring: adhP.
- L-Glutamate 5-semialdehyde <=> L-Glutamate. L-Glutamate 5-semialdehyde + NAD+ + H2O <=> L-Glutamate + NADH + H+ (R00245, EC 1.2.1.88). Catalysed by RHH-type transcriptional regulator, proline utilization regulon repressor / proline dehydrogenase / delta 1-pyrroline-5-carboxylate dehydrogenase: putA.
- sn-Glycerol 3-phosphate <=> Glycerol. ATP + Glycerol <=> ADP + sn-Glycerol 3-phosphate (R00847, EC 2.7.1.30). Catalysed by glycerol kinase: glpK (AVXHC19_06000).
- sn-Glycerol 3-phosphate <=> 1-Acyl-sn-glycerol 3-phosphate. Acyl phosphate + sn-Glycerol 3-phosphate <=> 1-Acyl-sn-glycerol 3-phosphate + Orthophosphate (R12241, EC 2.3.1.275). Catalysed by acyl phosphate:glycerol-3-phosphate acyltransferase: plsY (AVXHC19_18870).
- 1-Organyl-2-lyso-sn-glycero-3-phosphocholine <=> 1-Radyl-2-acyl-sn-glycero-3-phosphocholine. 1-Radyl-2-acyl-sn-glycero-3-phosphocholine + H2O <=> 1-Organyl-2-lyso-sn-glycero-3-phosphocholine + Carboxylate (R07387, EC 3.1.1.4). Catalysed by phospholipase A1/A2: AVXHC19_45370.
- Ethanolamine <=> Acetaldehyde. Ethanolamine <=> Acetaldehyde + Ammonia (R00749, EC 4.3.1.7). Catalysed by ethanolamine ammonia-lyase small subunit: eutC (AVXHC19_48870).
- CDP-diacylglycerol <=> Phosphatidylglycerophosphate. CDP-diacylglycerol + sn-Glycerol 3-phosphate <=> CMP + Phosphatidylglycerophosphate (R01801, EC 2.7.8.5). Catalysed by CDP-diacylglycerol---glycerol-3-phosphate 3-phosphatidyltransferase: pgsA (AVXHC19_17840).
- Cardiolipin <=> Phosphatidylglycerol. 2 Phosphatidylglycerol <=> Cardiolipin + Glycerol (R07390, EC 2.7.8.-). Catalysed by cardiolipin synthase A/B: AVXHC19_30110.
- D-Glucose 6-phosphate <=> D-Fructose 6-phosphate (R00771, EC 5.3.1.9). Catalysed by glucose-6-phosphate isomerase: pgi.
- Glutathione <=> Cys-Gly. Glutathione + H2O <=> Cys-Gly + L-Glutamate (R00494, EC 3.4.19.13). Catalysed by gamma-glutamyltranspeptidase / glutathione hydrolase: ggt_1 (AVXHC19_11460).
- Cys-Gly <=> Glycine + L-Cysteine. Cys-Gly + H2O <=> L-Cysteine + Glycine (R00899, EC 3.4.11.2). Catalysed by aminopeptidase N: pepN (AVXHC19_18820).
- Glutathione <=> (5-L-Glutamyl)-L-amino acid. Glutathione + L-Amino acid <=> Cys-Gly + (5-L-Glutamyl)-L-amino acid (R01262, EC 2.3.2.2). Catalysed by gamma-glutamyltranspeptidase / glutathione hydrolase: ggt_1.
- R-S-Glutathione <=> R-S-Cysteinylglycine. R-S-Glutathione + H2O <=> R-S-Cysteinylglycine + L-Glutamate (R03916, EC 2.3.2.2). Catalysed by gamma-glutamyltranspeptidase / glutathione hydrolase: ggt_1.
- R-S-Cysteinylglycine <=> S-Substituted L-cysteine. R-S-Cysteinylglycine + H2O <=> S-Substituted L-cysteine + Glycine (R04951, EC 3.4.11.2). Catalysed by aminopeptidase N: pepN.
- Glutathione disulfide <=> Glutathione. Hydrogen peroxide + 2 Glutathione <=> Glutathione disulfide + 2 H2O (R00274, EC 1.11.1.9). Catalysed by glutathione peroxidase: AVXHC19_03210.
- (R)-Malate <=> Pyruvate. (R)-Malate + NAD+ <=> Pyruvate + CO2 + NADH + H+ (R00215, EC 1.1.1.83). Catalysed by tartrate dehydrogenase/decarboxylase / D-malate dehydrogenase: AVXHC19_32110.
- Formamide <=> Ammonia. Formamide + H2O <=> Formate + Ammonia (R00524, EC 3.5.1.49). Catalysed by formamidase: AVXHC19_02650.
- Nitrile <=> Ammonia. Nitrile + 2 H2O <=> Carboxylate + Ammonia (R00540, EC 3.5.5.1). Catalysed by nitrilase: AVXHC19_34700.
- L-Asparagine <=> L-Aspartate. ATP + L-Aspartate + L-Glutamine + H2O <=> AMP + Diphosphate + L-Asparagine + L-Glutamate (R00578, EC 6.3.5.4). Catalysed by asparagine synthase (glutamine-hydrolysing): AVXHC19_11190.
- ITP <=> IMP. ITP + H2O <=> IMP + Diphosphate (R00720, EC 3.6.1.66). Catalysed by XTP/dITP diphosphohydrolase: rdgB.
- ITP <=> IDP. ATP + IDP <=> ADP + ITP (R00722, EC 2.7.4.6). Catalysed by nucleoside-diphosphate kinase: ndk.
- Ethanol <=> Acetaldehyde. Ethanol + NAD+ <=> Acetaldehyde + NADH + H+ (R00754, EC 1.1.1.1). Catalysed by S-(hydroxymethyl)glutathione dehydrogenase / alcohol dehydrogenase: AVXHC19_31090; alcohol dehydrogenase, propanol-preferring: adhP.
- D-Ribose <=> D-Ribose 5-phosphate. ATP + D-Ribose <=> ADP + D-Ribose 5-phosphate (R01051, EC 2.7.1.15). Catalysed by ribokinase: rbsK (AVXHC19_42290).
- Acyl-[acyl-carrier protein] <=> trans-2,3-Dehydroacyl-[acyl-carrier protein]. Acyl-[acyl-carrier protein] + NADP+ <=> trans-2,3-Dehydroacyl-[acyl-carrier protein] + NADPH + H+ (R01404, EC 1.3.1.10). Catalysed by enoyl-[acyl-carrier protein] reductase I: fabI_1, fabI_2.
- D-Xylonate <=> 2-Dehydro-3-deoxy-D-xylonate. D-Xylonate <=> 2-Dehydro-3-deoxy-D-xylonate + H2O (R02429, EC 4.2.1.82). Catalysed by xylonate dehydratase: xylD (AVXHC19_06940).
- Cob(I)alamin <=> Cobamide coenzyme. ATP + Cob(I)alamin <=> Triphosphate + Cobamide coenzyme (R01492, EC 2.5.1.17). Catalysed by cob(I)alamin adenosyltransferase: cobO.
- Deoxycytidine <=> dCMP. dCMP + H2O <=> Deoxycytidine + Orthophosphate (R01664, EC 3.1.3.5). Catalysed by 5'/3'-nucleotidase: surE; 5'-nucleotidase / UDP-sugar diphosphatase: nadN.
- Pyridoxal <=> Pyridoxamine. Pyridoxamine + H2O + Oxygen <=> Pyridoxal + Ammonia + Hydrogen peroxide (R01710, EC 1.4.3.5). Catalysed by pyridoxamine 5'-phosphate oxidase: pdxH.
- Pyridoxal <=> Pyridoxine. Pyridoxine + Oxygen <=> Pyridoxal + Hydrogen peroxide (R01711, EC 1.4.3.5). Catalysed by pyridoxamine 5'-phosphate oxidase: pdxH.
- Imidazole-4-acetaldehyde <=> Imidazole-4-acetate. Imidazole-4-acetaldehyde + NAD+ + H2O <=> Imidazole-4-acetate + NADH + H+ (R04065, EC 1.2.1.3). Catalysed by aldehyde dehydrogenase (NAD+): AVXHC19_31480.
- Arachidonate <=> Phosphatidylcholine. Phosphatidylcholine + H2O <=> 1-Acyl-sn-glycero-3-phosphocholine + Arachidonate (R01317, EC 3.1.1.4). Catalysed by phospholipase A1/A2: AVXHC19_45370.
- Nicotinamide-beta-riboside <=> Nicotinamide D-ribonucleotide. Nicotinamide D-ribonucleotide + H2O <=> Nicotinamide-beta-riboside + Orthophosphate (R02323, EC 3.1.3.5). Catalysed by 5'/3'-nucleotidase: surE; 5'-nucleotidase / UDP-sugar diphosphatase: nadN.
- Deoxyuridine <=> dUMP. dUMP + H2O <=> Deoxyuridine + Orthophosphate (R02102, EC 3.1.3.5). Catalysed by 5'/3'-nucleotidase: surE; 5'-nucleotidase / UDP-sugar diphosphatase: nadN.
- beta-D-Fructose 6-phosphate <=> alpha-D-Glucose 6-phosphate. alpha-D-Glucose 6-phosphate <=> beta-D-Fructose 6-phosphate (R02740, EC 5.3.1.9). Catalysed by glucose-6-phosphate isomerase: pgi.
- 2-Deoxy-D-ribose 5-phosphate <=> Deoxyribose. 2-Deoxy-D-ribose 5-phosphate + ADP <=> Deoxyribose + ATP (R02750, EC 2.7.1.15). Catalysed by ribokinase: rbsK.
- 3-Oxoacyl-[acyl-carrier protein] <=> (3R)-3-Hydroxyacyl-[acyl-carrier protein]. (3R)-3-Hydroxyacyl-[acyl-carrier protein] + NADP+ <=> 3-Oxoacyl-[acyl-carrier protein] + NADPH + H+ (R02767, EC 1.1.1.100). Catalysed by 3-oxoacyl-[acyl-carrier protein] reductase: AVXHC19_10930, AVXHC19_39880.
- (3R)-3-Hydroxyacyl-[acyl-carrier protein] <=> trans-2,3-Dehydroacyl-[acyl-carrier protein]. (3R)-3-Hydroxyacyl-[acyl-carrier protein] <=> trans-2,3-Dehydroacyl-[acyl-carrier protein] + H2O (R10208, EC 4.2.1.59). Catalysed by 3-hydroxyacyl-[acyl-carrier protein] dehydratase / trans-2-decenoyl-[acyl-carrier protein] isomerase: fabA; 3-hydroxyacyl-[acyl-carrier-protein] dehydratase: fabZ.
- UDP-N-acetylmuramoyl-L-alanyl-gamma-D-glutamyl-L-lysine <=> UDPMurNAc(oyl-L-Ala-D-gamma-Glu-L-Lys-D-Ala-D-Ala). ATP + UDP-N-acetylmuramoyl-L-alanyl-gamma-D-glutamyl-L-lysine + D-Alanyl-D-alanine <=> ADP + Orthophosphate + UDPMurNAc(oyl-L-Ala-D-gamma-Glu-L-Lys-D-Ala-D-Ala) (R04573, EC 6.3.2.10). Catalysed by UDP-N-acetylmuramoyl-tripeptide--D-alanyl-D-alanine ligase: murF.
- UDPMurNAc(oyl-L-Ala-D-gamma-Glu-L-Lys-D-Ala-D-Ala) <=> MurAc(oyl-L-Ala-D-gamma-Glu-L-Lys-D-Ala-D-Ala)-diphospho-undecaprenol. UDPMurNAc(oyl-L-Ala-D-gamma-Glu-L-Lys-D-Ala-D-Ala) + di-trans,poly-cis-Undecaprenyl phosphate <=> UMP + MurAc(oyl-L-Ala-D-gamma-Glu-L-Lys-D-Ala-D-Ala)-diphospho-undecaprenol (R05629, EC 2.7.8.13). Catalysed by phospho-N-acetylmuramoyl-pentapeptide-transferase: mraY.
- MurAc(oyl-L-Ala-D-gamma-Glu-L-Lys-D-Ala-D-Ala)-diphospho-undecaprenol <=> Undecaprenyl-diphospho-N-acetylmuramoyl-(N-acetylglucosamine)-L-alanyl-gamma-D-glutamyl-L-lysyl-D-alanyl-D-alanine. MurAc(oyl-L-Ala-D-gamma-Glu-L-Lys-D-Ala-D-Ala)-diphospho-undecaprenol + UDP-N-acetyl-alpha-D-glucosamine <=> Undecaprenyl-diphospho-N-acetylmuramoyl-(N-acetylglucosamine)-L-alanyl-gamma-D-glutamyl-L-lysyl-D-alanyl-D-alanine + UDP (R05662, EC 2.4.1.227). Catalysed by UDP-N-acetylglucosamine--N-acetylmuramyl-(pentapeptide) pyrophosphoryl-undecaprenol N-acetylglucosamine transferase: murG.
- XTP <=> Xanthosine 5'-phosphate. XTP + H2O <=> Xanthosine 5'-phosphate + Diphosphate (R02720, EC 3.6.1.66). Catalysed by XTP/dITP diphosphohydrolase: rdgB.
- D-Sorbitol <=> L-Sorbose. D-Sorbitol + FAD <=> FADH2 + L-Sorbose (R02925, EC 1.1.99.21). Catalysed by D-sorbitol/glycerol dehydrogenase (acceptor) large subunit: AVXHC19_09510.
- UDP-N-acetylmuramoyl-L-alanine <=> UDP-N-acetylmuramate. ATP + UDP-N-acetylmuramate + L-Alanine <=> ADP + Orthophosphate + UDP-N-acetylmuramoyl-L-alanine (R03193, EC 6.3.2.8). Catalysed by UDP-N-acetylmuramate--alanine ligase: murC (AVXHC19_07940).
- 4-Trimethylammoniobutanal <=> 4-Trimethylammoniobutanoate. 4-Trimethylammoniobutanal + NAD+ + H2O <=> 4-Trimethylammoniobutanoate + NADH + H+ (R03283, EC 1.2.1.3). Catalysed by aldehyde dehydrogenase (NAD+): AVXHC19_31480.
- 2-Carboxy-2,5-dihydro-5-oxofuran-2-acetate <=> 3-Carboxy-cis,cis-muconate (R03307, EC 5.5.1.2). Catalysed by 3-carboxy-cis,cis-muconate cycloisomerase: pcaB_1 (AVXHC19_02160), pcaB_2 (AVXHC19_18060).
- 3-Carboxy-cis,cis-muconate <=> 3,4-Dihydroxybenzoate. 3,4-Dihydroxybenzoate + Oxygen <=> 3-Carboxy-cis,cis-muconate (R01631, EC 1.13.11.3). Catalysed by protocatechuate 3,4-dioxygenase, alpha subunit: pcaG (AVXHC19_18020); protocatechuate 3,4-dioxygenase, beta subunit: pcaH (AVXHC19_18030).
- 3'-AMP <=> Adenosine. 3'-AMP + H2O <=> Adenosine + Orthophosphate (R01562, EC 3.1.3.6). Catalysed by 5'/3'-nucleotidase: surE.
- 3'-UMP <=> Uridine. 3'-UMP + H2O <=> Uridine + Orthophosphate (R01877, EC 3.1.3.6). Catalysed by 5'/3'-nucleotidase: surE.
- Carbamate <=> Carbamoyl phosphate. ATP + Carbamate <=> ADP + Carbamoyl phosphate (R01395, EC 6.3.5.5). Catalysed by carbamoyl-phosphate synthase large subunit: carB; carbamoyl-phosphate synthase small subunit: carA.
- Linoleate <=> Phosphatidylcholine. Phosphatidylcholine + H2O <=> 1-Acyl-sn-glycero-3-phosphocholine + Linoleate (R07064, EC 3.1.1.4). Catalysed by phospholipase A1/A2: AVXHC19_45370.
- Glutaminyl-tRNA <=> L-Glutamyl-tRNA(Gln). Glutaminyl-tRNA + L-Glutamate + Orthophosphate + ADP <=> L-Glutamyl-tRNA(Gln) + L-Glutamine + ATP + H2O (R03905, EC 6.3.5.7). Catalysed by aspartyl-tRNA(Asn)/glutamyl-tRNA(Gln) amidotransferase subunit B: gatB (AVXHC19_03780); aspartyl-tRNA(Asn)/glutamyl-tRNA(Gln) amidotransferase subunit C: gatC (AVXHC19_03800).
- 3'-CMP <=> Cytidine. 3'-CMP + H2O <=> Cytidine + Orthophosphate (R02370, EC 3.1.3.6). Catalysed by 5'/3'-nucleotidase: surE.
- 5-Hydroxyindoleacetaldehyde <=> 5-Hydroxyindoleacetate. 5-Hydroxyindoleacetaldehyde + NAD+ + H2O <=> 5-Hydroxyindoleacetate + H+ + NADH (R04903, EC 1.2.1.3). Catalysed by aldehyde dehydrogenase (NAD+): AVXHC19_31480.
- L-Selenocystathionine <=> Selenohomocysteine. L-Selenocystathionine + H2O <=> Selenohomocysteine + Ammonia + Pyruvate (R04941, EC 4.4.1.13). Catalysed by cysteine-S-conjugate beta-lyase: AVXHC19_23900.
- Selenohomocysteine <=> L-Selenomethionine. Selenohomocysteine + 5-Methyltetrahydropteroyltri-L-glutamate <=> L-Selenomethionine + Tetrahydropteroyltri-L-glutamate (R09365, EC 2.1.1.13). Catalysed by 5-methyltetrahydrofolate--homocysteine methyltransferase: metH.
- L-Selenomethionine <=> Selenomethionyl-tRNA(Met). ATP + L-Selenomethionine + tRNA(Met) <=> AMP + Diphosphate + Selenomethionyl-tRNA(Met) (R04773, EC 6.1.1.10). Catalysed by methionyl-tRNA synthetase: metG (AVXHC19_38860).
- Guanosine 3'-phosphate <=> Guanosine. Guanosine 3'-phosphate + H2O <=> Guanosine + Orthophosphate (R02148, EC 3.1.3.6). Catalysed by 5'/3'-nucleotidase: surE.
- trans-3-Chloroacrylic acid <=> trans-3-Chloroallyl aldehyde. trans-3-Chloroallyl aldehyde + H2O <=> trans-3-Chloroacrylic acid + 2 H+ (R05237, EC 1.2.1.3). Catalysed by aldehyde dehydrogenase (NAD+): AVXHC19_31480.
- trans-3-Chloroallyl aldehyde <=> trans-3-Chloro-2-propene-1-ol. trans-3-Chloro-2-propene-1-ol + NAD+ <=> trans-3-Chloroallyl aldehyde + NADH + H+ (R05233, EC 1.1.1.1). Catalysed by S-(hydroxymethyl)glutathione dehydrogenase / alcohol dehydrogenase: AVXHC19_31090; alcohol dehydrogenase, propanol-preferring: adhP.
- cis-3-Chloroacrylic acid <=> cis-3-Chloroallyl aldehyde. cis-3-Chloroallyl aldehyde + H2O <=> cis-3-Chloroacrylic acid + 2 H+ (R05238, EC 1.2.1.3). Catalysed by aldehyde dehydrogenase (NAD+): AVXHC19_31480.
- cis-3-Chloroallyl aldehyde <=> cis-3-Chloro-2-propene-1-ol. cis-3-Chloro-2-propene-1-ol + NAD+ <=> cis-3-Chloroallyl aldehyde + NADH + H+ (R05234, EC 1.1.1.1). Catalysed by S-(hydroxymethyl)glutathione dehydrogenase / alcohol dehydrogenase: AVXHC19_31090; alcohol dehydrogenase, propanol-preferring: adhP.
- Chloroacetic acid <=> Chloroacetaldehyde. Chloroacetaldehyde + NAD+ + H2O <=> Chloroacetic acid + NADH + H+ (R05286, EC 1.2.1.3). Catalysed by aldehyde dehydrogenase (NAD+): AVXHC19_31480.
- Fluorene <=> Fluoren-9-ol. Fluorene + Oxygen + NADH + H+ <=> Fluoren-9-ol + NAD+ + H2O (R05422, EC 1.14.12.12, 1.14.12.-). Catalysed by naphthalene 1,2-dioxygenase ferredoxin reductase component: AVXHC19_02190.
- D-Galactarate <=> 5-Dehydro-4-deoxy-D-glucarate. D-Galactarate <=> 5-Dehydro-4-deoxy-D-glucarate + H2O (R05608, EC 4.2.1.42). Catalysed by galactarate dehydratase: garD (AVXHC19_27240).
- L-Allothreonine <=> Glycine. L-Allothreonine <=> Glycine + Acetaldehyde (R06171, EC 4.1.2.48). Catalysed by threonine aldolase: ltaE.
- (R,R)-Tartaric acid <=> 2-Hydroxy-3-oxosuccinate. (R,R)-Tartaric acid + NAD+ <=> 2-Hydroxy-3-oxosuccinate + NADH + H+ (R06180, EC 1.1.1.93). Catalysed by tartrate dehydrogenase/decarboxylase / D-malate dehydrogenase: AVXHC19_32110.
- 1-(1-Alkenyl)-sn-glycero-3-phosphoethanolamine <=> O-1-Alk-1-enyl-2-acyl-sn-glycero-3-phosphoethanolamine. O-1-Alk-1-enyl-2-acyl-sn-glycero-3-phosphoethanolamine + H2O <=> 1-(1-Alkenyl)-sn-glycero-3-phosphoethanolamine + Carboxylate (R07379, EC 3.1.1.4). Catalysed by phospholipase A1/A2: AVXHC19_45370.
- Anthracene <=> Anthracene-cis-1,2-dihydrodiol. Anthracene + Oxygen + NADH + H+ <=> Anthracene-cis-1,2-dihydrodiol + NAD+ (R07704, EC 1.14.12.12). Catalysed by naphthalene 1,2-dioxygenase ferredoxin reductase component: AVXHC19_02190.
- Biotin sulfoxide <=> Biotin. Biotin sulfoxide + NADPH + H+ <=> Biotin + NADP+ + H2O (R10127, EC 1.-.-.-). Catalysed by biotin/methionine sulfoxide reductase: AVXHC19_21700.
- (S)-2-Aminobutanoate <=> gamma-L-Glutamyl-L-2-aminobutyrate. ATP + L-Glutamate + (S)-2-Aminobutanoate <=> ADP + Orthophosphate + gamma-L-Glutamyl-L-2-aminobutyrate (R10993, EC 6.3.2.2). Catalysed by glutamate---cysteine ligase: gshA_1, gshA_2.
- gamma-L-Glutamyl-L-2-aminobutyrate <=> Ophthalmate. ATP + gamma-L-Glutamyl-L-2-aminobutyrate + Glycine <=> ADP + Orthophosphate + Ophthalmate (R10994, EC 6.3.2.3). Catalysed by glutathione synthase: gshB.
- Acyl-[acyl-carrier protein] <=> Acyl phosphate. Acyl-[acyl-carrier protein] + Orthophosphate <=> Acyl phosphate + Acyl-carrier protein (R12240, EC 2.3.1.274). Catalysed by phosphate acyltransferase: plsX (AVXHC19_12260).
- Acyl-[acyl-carrier protein] + Malonyl-[acyl-carrier protein] <=> 3-Oxoacyl-[acyl-carrier protein] + CO2 + Acyl-carrier protein (R02768, EC 2.3.1.41). Catalysed by 3-oxoacyl-[acyl-carrier-protein] synthase I: AVXHC19_14420.

## Other genes on the map
- ccoN (AVXHC19_16370): cytochrome c oxidase cbb3-type subunit I [K00404; EC 7.1.1.9]
- ccoO (AVXHC19_16380): cytochrome c oxidase cbb3-type subunit II [K00405]
- ccoP (AVXHC19_16400): cytochrome c oxidase cbb3-type subunit III [K00406]
- petA (AVXHC19_37720): ubiquinol-cytochrome c reductase iron-sulfur subunit [K00411; EC 7.1.1.8]
- AVXHC19_37710: cytochrome bc complex cytochrome b subunit [K00412]
- atpB (AVXHC19_04620): F-type H+-transporting ATPase subunit a [K02108]
- atpA (AVXHC19_04660): F-type H+/Na+-transporting ATPase subunit alpha [K02111; EC 7.1.2.2, 7.2.2.1]
- atpD (AVXHC19_04680): F-type H+/Na+-transporting ATPase subunit beta [K02112; EC 7.1.2.2, 7.2.2.1]
- AVXHC19_18380: F0F1 ATP synthase subunit epsilon [K02114]
- atpG (AVXHC19_04670): F-type H+-transporting ATPase subunit gamma [K02115]
- ctaD (AVXHC19_39510): cytochrome c oxidase subunit I [K02274; EC 7.1.1.9]
- cyoC (AVXHC19_30820): cytochrome o ubiquinol oxidase subunit III [K02299]
- cyoD (AVXHC19_30830): cytochrome o ubiquinol oxidase subunit IV [K02300]
- mtgA (AVXHC19_08120): peptidoglycan glycosyltransferase [K03814; EC 2.4.99.28]
- AVXHC19_10110: penicillin-binding protein 1A [K05366; EC 2.4.99.28, 3.4.16.4]
- AVXHC19_33420: transglycosylase domain-containing protein [K05367; EC 2.4.99.28]
- mrdA (AVXHC19_03840): penicillin-binding protein 2 [K05515; EC 3.4.16.4]
- pvdA (AVXHC19_37940): L-ornithine N5-monooxygenase [K10531; EC 1.14.13.195, 1.14.13.196]

## Modules complete in this genome
- Valine/isoleucine biosynthesis, pyruvate => valine / 2-oxobutanoate => isoleucine (M00019)
- Cysteine biosynthesis, serine => cysteine (M00021)
- Shikimate pathway, phosphoenolpyruvate + erythrose-4P => chorismate (M00022)
- Tryptophan biosynthesis, chorismate => tryptophan (M00023)
- Phenylalanine biosynthesis, chorismate => phenylpyruvate => phenylalanine (M00024)
- Tyrosine biosynthesis, chorismate => HPP => tyrosine (M00025)
- Riboflavin biosynthesis, plants and bacteria, GTP => riboflavin/FMN/FAD (M00125)
- Histidine biosynthesis, PRPP => histidine (M00026)
- Ornithine biosynthesis, glutamate => ornithine (M00028)
- Pyrimidine degradation, uracil => beta-alanine, thymine => 3-aminoisobutanoate (M00046)
- De novo purine biosynthesis, PRPP + glutamine => IMP (M00048)
- Adenine ribonucleotide biosynthesis, IMP => ADP,ATP (M00049)
- Cytochrome c oxidase, cbb3-type (M00156)
- beta-Oxidation, acyl-CoA synthesis (M00086)
- CMP-KDO biosynthesis, ribulose-5P => CMP-KDO (M00063)
- Histidine degradation, histidine => N-formiminoglutamate => glutamate (M00045)
- NADH:quinone oxidoreductase, prokaryotes (M00144)
- Succinate dehydrogenase, prokaryotes (M00149)
- Citrate cycle, first carbon oxidation, oxaloacetate => 2-oxoglutarate (M00010)
- Citrate cycle, second carbon oxidation, 2-oxoglutarate => oxaloacetate (M00011)
- Glyoxylate cycle (M00012)
- Glycolysis, core module involving three-carbon compounds (M00002)
- Gluconeogenesis, oxaloacetate => fructose-6P (M00003)
- Glutathione biosynthesis, glutamate => glutathione (M00118)
- Pentose phosphate pathway, non-oxidative phase, fructose-6P => ribose-5P (M00007)
- Entner-Doudoroff pathway, glucose-6P => glyceraldehyde-3P + pyruvate (M00008)
- Proline biosynthesis, glutamate => proline (M00015)
- Lysine biosynthesis, succinyl-DAP pathway, aspartate => lysine (M00016)
- Coenzyme A biosynthesis, pantothenate => CoA (M00120)
- Heme biosynthesis, plants and bacteria, glutamate => heme (M00121)
- Cobalamin biosynthesis, cobyrinate a,c-diamide => cobalamin (M00122)
- Biotin biosynthesis, pimeloyl-ACP/CoA => biotin (M00123)
- Assimilatory sulfate reduction, sulfate => H2S (M00176)
- Cytochrome bc1 complex respiratory unit (M00151)
- Cytochrome c oxidase, prokaryotes (M00155)
- Galactonate degradation, De Ley-Doudoroff pathway, galactonate => glycerate-3P (M00552)
- Assimilatory nitrate reduction, nitrate => ammonia (M00531)
- Trehalose biosynthesis, D-glucose-1P => trehalose (M00565)
- Isoleucine biosynthesis, threonine => 2-oxobutanoate => isoleucine (M00570)
- F-type ATPase, prokaryotes and chloroplasts (M00157)
- Leucine biosynthesis, 2-oxoisovalerate => 2-oxoisocaproate (M00432)
- Fatty acid biosynthesis, elongation (M00083)
- Phosphatidylethanolamine (PE) biosynthesis, PA => PS => PE (M00093)
- Salicylate degradation, salicylate => gentisate (M00638)
- dTDP-L-Rha biosynthesis, Glc-1P => dTDP-L-Rha (M00793)
- Glycogen biosynthesis, glucose-1P => glycogen/starch (M00854)
- Lipoic acid biosynthesis, plants and bacteria, octanoyl-ACP => dihydrolipoyl-E2/H (M00881)
- Pyrimidine deoxyribonucleotide biosynthesis, UDP => dTTP (M00938)
- Proline degradation, proline => glutamate (M00970)
- UDP-GlcNAc biosynthesis, prokaryotes, Fru-6P => UDP-GlcNAc (M00909)
- UDP-MurNAc biosynthesis, Fru-6P => UDP-MurNAc (M00995)
- PreQ1 biosynthesis, GTP => 7-Aminomethyl-7-deazaguanine (M00988)
- GDP-L-Col biosynthesis, GDP-Man => GDP-L-Col (M01017)
- UDP-MurNAc biosynthesis, anhMurNAc => UDP-MurNAc (M00996)
- Methylcitrate cycle (M00982)
